AGORA 1.03 Streptococcus agalactiae A909: genome-scale metabolic model of Streptococcus agalactiae A909
AGORA reconstructs the metabolism of human gut microbes semi-automatically (Magnusdottir et al. 2017, PMID 27893703).

The model has 1286 reactions, 1082 metabolites and 638 genes. Metabolites by compartment: cytosol 930, extracellular space 152.

Subsystems (reactions, genes):
- Transport, extracellular: 167, 113
- Exchange/demand reaction: 164, 113
- Glycerophospholipid metabolism: 132, 17
- Fatty acid synthesis: 119, 7
- Nucleotide interconversion: 71, 34
- Cell wall biosynthesis: 59, 22
- Folate metabolism: 35, 19
- Glycolysis/gluconeogenesis: 33, 39
- Pyrimidine synthesis: 25, 18
- Methionine and cysteine metabolism: 22, 18
- Arginine and proline metabolism: 20, 15
- Pyruvate metabolism: 19, 25
- Peptide metabolism: 18, 3
- Starch and sucrose metabolism: 18, 9
- Aminosugar metabolism: 17, 17
- Glycine, serine, alanine, and threonine metabolism: 16, 15
- Pentose phosphate pathway: 16, 23
- NAD metabolism: 15, 11
- Vitamin B2 metabolism: 14, 12
- Valine, leucine, and isoleucine metabolism: 13, 5
- Vitamin B6 metabolism: 12, 7
- Vitamin B12 metabolism: 12, 1
- CoA synthesis: 11, 11
- Pentose and glucuronate interconversions: 11, 12
- Purine synthesis: 11, 10
- Ubiquinone and other terpenoid-quinone biosynthesis: 11, 1
- Histidine metabolism: 11, 2
- Terpenoid backbone biosynthesis: 11, 3
- Phenylalanine metabolism: 11, 12
- Pyrimidine catabolism: 11, 8
- Purine catabolism: 10, 7
- Fructose and mannose metabolism: 10, 11
- Fatty acid oxidation: 9, 5
- Alanine and aspartate metabolism: 9, 8
- Thiamine metabolism: 9, 8
- Lysine metabolism: 8, 2
- Propanoate metabolism: 8, 9
- Reactions with no subsystem: 8, 13
- Galactose metabolism: 8, 12
- Butanoate metabolism: 7, 8
- Heme synthesis: 7, 1
- Squalene and cholesterol synthesis: 6, 7
- Glutamate metabolism: 5, 4
- Urea cycle: 5, 2
- Citric acid cycle: 5, 1
- Plant polysaccharide degradation: 5, 2
- Tyrosine metabolism: 4, 7
- Tryptophan metabolism: 4, 2
- Nucleotide salvage pathway: 4, 4
- Sulfur metabolism: 4, 3
- Glutathione metabolism: 4, 6
- Cholesterol metabolism: 4, 3
- Tetrahydrobiopterin metabolism: 3, 3
- Glyoxylate and dicarboxylate metabolism: 3, 2
- Miscellaneous: 3, 3
- Inositol phosphate metabolism: 3, 1
- Benzoate degradation: 2, 2
- Ascorbate and aldarate metabolism: 2, 3
- Biotin metabolism: 2, 4
- Nucleotide sugar metabolism: 2, 3
- tRNA Charging: 2, 1
- Lipopolysaccharide biosynthesis: 2, 2
- Unassigned: 2, 2
- ROS detoxification: 2, 2
- beta-Alanine metabolism: 1, 1
- Biosynthesis of siderophore group nonribosomal peptides: 1, 1
- Nitrogen metabolism: 1, 1
- Oxidative phosphorylation: 1, 1
- Vitamin A metabolism: 1, 4
- Lipoate metabolism: 1, 2
- Selenoamino acid metabolism: 1, 1
- Others: 1, 1
- CoA catabolism: 1, 1
- Bile acid synthesis: 1, 4

Biomass reaction biomass069: 0.0079397 10-Formyltetrahydrofolate + 0.0079397 2-Demethylmenaquinone 8 + 0.0079397 5-Methyltetrahydrofolate + 0.0079397 acyl carrier protein + 0.0018061 Peptidoglycan polymer (n subunits) + 0.0079397 Adenosylcobalamin + 0.0018061 Anteisoheptadecanoyllipoteichoic acid (n=24), linked, unsubstituted + 0.0018061 Anteisoheptadecanoyllipoteichoic acid (n=24), linked, N-acetyl-D-glucosamine + 0.0018061 Anteisoheptadecanoyllipoteichoic acid (n=24), linked, D-alanine substituted + 0.0018061 Anteisoheptadecanoyllipoteichoic acid (n=24), linked, glucose substituted + 0.26756 L-alanine + 0.0079397 S-Adenosyl-L-methionine + 0.1934 L-argininium(1+) + 0.14833 L-asparagine + 0.14833 L-aspartate(1-) + 41.2914 ATP + 0.0079397 calcium(2+) + 0.0079397 Chloride + 0.0085871 cardiolipin (tetraoctadecanoyl, n-C18:0) + 0.0085871 cardiolipin (14-methyl-hexadecanoyl, anteiso-C17) + 0.0085871 cardiolipin (15-methyl-hexadecanoyl, iso-C17) + 0.0079397 Coenzyme A + 0.0079397 Co2+ + 0.026124 CTP + 0.0079397 Cu2+ + 0.056954 L-cysteine + 0.017303 dATP + 0.0095744 dCTP + 0.0095744 dGTP + DNA replication + 0.017303 dTTP + 0.0079397 Flavin adenine dinucleotide oxidized + 0.0079397 Fe2+ + 0.0079397 Fe3+ + 0.26101 L-glutamine + 0.26101 L-glutamate(1-) + 0.40933 Glycine + 0.0018061 glycerol teichoic acid (n=45), linked, unsubstituted + 0.0018061 glycerol teichoic acid (n=45), linked, D-ala substituted + 0.0018061 glycerol teichoic acid (n=45), linked, glucose substituted + 0.0079397 Reduced glutathione + 0.042403 GTP + 41.257 proton + 0.081948 L-histidine + 0.0018061 Isoheptadecanoyllipoteichoic acid (n=24), linked, unsubstituted + 0.0018061 Isoheptadecanoyllipoteichoic acid (n=24), linked, N-acetyl-D-glucosamine + 0.0018061 Isoheptadecanoyllipoteichoic acid (n=24), linked, D-alanine substituted + 0.0018061 Isoheptadecanoyllipoteichoic acid (n=24), linked, glucose substituted + 0.27043 L-isoleucine + 0.0079397 potassium + 0.34746 L-leucine + 0.3237 L-lysinium(1+) + 0.1135 L-methionine + 0.0079397 magnesium + 0.0079397 Mn2+ + 0.0079397 Menaquinone 8 + 0.0079397 Nicotinamide adenine dinucleotide + 0.0079397 Nicotinamide adenine dinucleotide phosphate + 0.0085871 phosphatidylethanolamine (dioctadecanoyl, n-C18:0) + 0.0085871 Phosphatidylethanolamine (14-methyl-hexadecanoyl, anteiso-C17) + 0.0085871 Phosphatidylethanolamine (15-methyl-hexadecanoyl, iso-C17) + 0.0085871 Phosphatidylglycerol (dioctadecanoyl, n-C18:0) + 0.0085871 Phosphatidylglycerol (14-methyl-hexadecanoyl, anteiso-C17) + 0.0085871 Phosphatidylglycerol (15-methyl-hexadecanoyl, iso-C17) + 0.17619 L-phenylalanine + 0.0079397 Protoheme + 0.16103 L-proline + Protein biosynthesis + 0.0079397 Putrescine + 0.0079397 Pyridoxal 5-phosphate + 0.0079397 Ubiquinone-8 + 0.0079397 Riboflavin + RNA transcription + 0.21675 L-serine + 0.0079397 Siroheme + 0.0079397 sulfate + 0.0079397 Spermidine + 0.0018061 Stearoyllipoteichoic acid (n=24), linked, unsubstituted + 0.0018061 Stearoyllipoteichoic acid (n=24), linked, N-acetyl-D-glucosamine + 0.0018061 Stearoyllipoteichoic acid (n=24), linked, D-alanine substituted + 0.0018061 Stearoyllipoteichoic acid (n=24), linked, glucose substituted + 0.0018061 minor teichoic acid (acetylgalactosamine glucose phosphate, n=30) + 0.0079397 5,6,7,8-Tetrahydrofolate + 0.0079397 Thiamine diphosphate + 0.18684 L-threonine + 0.054496 L-tryptophan + 0.11104 L-tyrosine + 0.0018061 Undecaprenyl diphosphate + 0.028225 UTP + 0.30772 L-valine + 0.0079397 Zinc => 0.0072242 Peptidoglycan polymer (n-1 subunits) + 41.257 ADP + 0.0079397 apoprotein + Produced biomass + 0.0079397 Cobinamide + 0.0079397 5,6-Dimethylbenzimidazole + 45.354 Water + 41.2491 hydrogenphosphate + 0.1849 Diphosphate